blankName (saracardoso/Metabolic_Models): Fatty acid biosynthesis (even-chain)
Organism: Homo sapiens
30 reactions and 6 genes.

- acetyl-[ACP] + H+ + malonyl-[ACP] -> [ACP] + acetoacetyl-[ACP] + CO2 in the cytosol. MAR02152 (EC 2.3.1.85, 2.3.1.179), encoded by OXSM or FASN. PMID 11750882, 4452359, 6137188, 7567999, 7834997, 8962082. Closed in the default model.
- acetoacetyl-[ACP] + H+ + NADPH -> (R)-3-hydroxybutanoyl-[ACP] + NADP+ in the cytosol. MAR02153 (EC 2.3.1.85, 2.3.1.86, 1.1.1.100), encoded by FASN. PMID 11750882, 4452359, 6137188, 7567999, 7834997, 8962082. Closed in the default model.
- (R)-3-hydroxybutanoyl-[ACP] -> but-2-enoyl-[ACP] + H2O in the cytosol. MAR02154 (EC 2.3.1.85, 4.2.1.59), encoded by FASN. PMID 6137188, 8962082. Closed in the default model.
- but-2-enoyl-[ACP] + H+ + NADPH -> butyryl-[ACP] + NADP+ in the cytosol. MAR02155 (EC 2.1.3.85, 1.3.1.39), encoded by PECR or MECR or FASN. Closed in the default model.
- butyryl-[ACP] + H+ + malonyl-[ACP] -> [ACP] + 3-oxohexanoyl-[ACP] + CO2 in the cytosol. MAR02156 (EC 2.3.1.85, 2.3.1.41, 2.3.1.179), encoded by OXSM or FASN. PMID 11750882, 4452359, 6137188, 7567999, 7834997, 8962082. Closed in the default model.
- 3-oxohexanoyl-[ACP] + H+ + NADPH -> D-3-hydroxyhexanoyl-[ACP] + NADP+ in the cytosol. MAR02157 (EC 2.3.1.85, 2.3.1.86, 1.1.1.100), encoded by FASN. PMID 11750882, 4452359, 6137188, 7567999, 7834997, 8962082. Closed in the default model.
- D-3-hydroxyhexanoyl-[ACP] -> (2E)-hexenoyl-[ACP] + H2O in the cytosol. MAR02158 (EC 2.3.1.85, 4.2.1.59), encoded by FASN. PMID 7567999. Closed in the default model.
- (2E)-hexenoyl-[ACP] + H+ + NADPH -> hexanoyl-[ACP] + NADP+ in the cytosol. MAR02159 (EC 2.3.1.85, 1.3.1.39), encoded by FASN. PMID 7567999. Closed in the default model.
- H+ + hexanoyl-[ACP] + malonyl-[ACP] -> [ACP] + 3-oxooctanoyl-[ACP] + CO2 in the cytosol. MAR02160 (EC 2.3.1.85, 2.3.1.41, 2.3.1.179), encoded by OXSM or FASN. PMID 11750882, 4452359, 6137188, 7567999, 7834997, 8962082. Closed in the default model.
- 3-oxooctanoyl-[ACP] + H+ + NADPH -> (R)-3-hydroxyoctanoyl-[ACP] + NADP+ in the cytosol. MAR02161 (EC 2.3.1.85, 2.3.1.86, 1.1.1.100), encoded by FASN. PMID 11750882, 4452359, 6137188, 7567999, 7834997, 8962082. Closed in the default model.
- (R)-3-hydroxyoctanoyl-[ACP] -> (2E)-octenoyl-[ACP] + H2O in the cytosol. MAR02162 (EC 2.3.1.85, 4.2.1.59), encoded by FASN. PMID 7567999. Closed in the default model.
- (2E)-octenoyl-[ACP] + H+ + NADPH -> NADP+ + octanoyl-[ACP] in the cytosol. MAR02163 (EC 2.3.1.85, 1.3.1.39), encoded by FASN. PMID 7567999. Closed in the default model.
- H+ + malonyl-[ACP] + octanoyl-[ACP] -> [ACP] + 3-oxodecanoyl-[ACP] + CO2 in the cytosol. MAR02164 (EC 2.3.1.85, 2.3.1.41, 2.3.1.179), encoded by OXSM or FASN. PMID 11750882, 4452359, 6137188, 7567999, 7834997, 8962082. Closed in the default model.
- 3-oxodecanoyl-[ACP] + H+ + NADPH -> (R)-3-hydroxydecanoyl-[ACP] + NADP+ in the cytosol. MAR02165 (EC 2.3.1.85, 2.3.1.86, 1.1.1.100), encoded by FASN. PMID 11750882, 4452359, 6137188, 7567999, 7834997, 8962082. Closed in the default model.
- (R)-3-hydroxydecanoyl-[ACP] -> (2E)-decenoyl-[ACP] + H2O in the cytosol. MAR02166 (EC 2.3.1.85, 4.2.1.59), encoded by FASN. PMID 7567999. Closed in the default model.
- (2E)-decenoyl-[ACP] + H+ + NADPH -> decanoyl-[ACP] + NADP+ in the cytosol. MAR02167 (EC 2.3.1.85, 1.3.1.39), encoded by FASN. PMID 7567999. Closed in the default model.
- decanoyl-[ACP] + H+ + malonyl-[ACP] -> [ACP] + 3-oxododecanoyl-[ACP] + CO2 in the cytosol. MAR02168 (EC 2.3.1.85, 2.3.1.41, 2.3.1.179), encoded by OXSM or FASN. PMID 11750882, 4452359, 6137188, 7567999, 7834997, 8962082. Closed in the default model.
- 3-oxododecanoyl-[ACP] + H+ + NADPH -> D-3-hydroxydodecanoyl-[ACP] + NADP+ in the cytosol. MAR02169 (EC 2.3.1.85, 2.3.1.86, 1.1.1.100), encoded by FASN. PMID 11750882, 4452359, 6137188, 7567999, 7834997, 8962082. Closed in the default model.
- D-3-hydroxydodecanoyl-[ACP] -> (2E)-dodecenoyl-[ACP] + H2O in the cytosol. MAR02170 (EC 2.3.1.85, 4.2.1.59), encoded by FASN. PMID 7567999. Closed in the default model.
- (2E)-dodecenoyl-[ACP] + H+ + NADPH -> dodecanoyl-[ACP] + NADP+ in the cytosol. MAR02171 (EC 2.3.1.85, 1.3.1.39), encoded by FASN. PMID 7567999. Closed in the default model.
- dodecanoyl-[ACP] + H+ + malonyl-[ACP] -> [ACP] + 3-oxotetradecanoyl-[ACP] + CO2 in the cytosol. MAR02173 (EC 2.3.1.85, 2.3.1.41, 2.3.1.179), encoded by OXSM or FASN. PMID 11750882, 4452359, 6137188, 7567999, 7834997, 8962082. Closed in the default model.
- 3-oxotetradecanoyl-[ACP] + H+ + NADPH -> HMA + NADP+ in the cytosol. MAR02174 (EC 2.3.1.85, 2.3.1.86, 1.1.1.100), encoded by FASN. PMID 11750882, 4452359, 6137188, 7567999, 7834997, 8962082. Closed in the default model.
- HMA -> (2E)-tetradecenoyl-[ACP] + H2O in the cytosol. MAR02175 (EC 2.3.1.85, 4.2.1.59), encoded by FASN. PMID 7567999. Closed in the default model.
- (2E)-tetradecenoyl-[ACP] + H+ + NADPH -> NADP+ + tetradecanoyl-[ACP] in the cytosol. MAR02176 (EC 2.3.1.85, 1.3.1.39), encoded by FASN. PMID 7567999. Closed in the default model.
- H+ + malonyl-[ACP] + tetradecanoyl-[ACP] -> [ACP] + 3-oxohexadecanoyl-[ACP] + CO2 in the cytosol. MAR02178 (EC 2.3.1.85, 2.3.1.41, 2.3.1.179), encoded by OXSM or FASN. PMID 11750882, 4452359, 6137188, 7567999, 7834997, 8962082. Closed in the default model.
- 3-oxohexadecanoyl-[ACP] + H+ + NADPH -> (R)-3-hydroxypalmitoyl-[ACP] + NADP+ in the cytosol. MAR02179 (EC 2.3.1.85, 2.3.1.86, 1.1.1.100), encoded by FASN. PMID 11750882, 4452359, 6137188, 7567999, 7834997, 8962082. Closed in the default model.
- (R)-3-hydroxypalmitoyl-[ACP] -> (2E)-hexadecenoyl-[ACP] + H2O in the cytosol. MAR02180 (EC 2.3.1.85, 4.2.1.59), encoded by FASN. PMID 7567999. Closed in the default model.
- (2E)-hexadecenoyl-[ACP] + H+ + NADPH -> hexadecanoyl-[ACP] + NADP+ in the cytosol. MAR02181 (EC 2.3.1.85, 1.3.1.39), encoded by FASN. PMID 7567999. Closed in the default model.
- acetyl-CoA + ATP + HCO3- -> ADP + H+ + malonyl-CoA + Pi in the cytosol. MAR04156 (EC 6.4.1.2), encoded by ACACB or ACACA. PMID 7732023, 16854592, 18455495, 10677481, 16721829, 17126822, 235695, 24055, 6116153, 6116159, 6116163, 6138355, 7732023, 9099716.
- acetyl-CoA + ATP + HCO3- -> ADP + H+ + malonyl-CoA + Pi in the mitochondria. MAR04295 (EC 6.4.1.2), encoded by ACACB. PMID 10677481, 16721829, 17126822, 235695, 24055, 6116153, 6116159, 6116163, 6138355, 7732023, 9099716. Closed in the default model.

Genes: OXSM, FASN, PECR, MECR, ACACB, ACACA